Generated by homology with MetaCyc database (JunGeng/Microbiota-D3): bile acids degradation
Organism: Streptococcus sp. C150
4 reactions and 1 gene.

reaction | equation | compartment | EC | gene rule | PMID
12alpha-hydroxy-3-oxochol-4,6-dien-24-oyl-CoA 6-reductase | 12alpha-hydroxy-3-oxochol-4,6-dien-24-oyl-CoA + NADH + H+ → 12alpha-hydroxy-3-oxochol-4-en-24-oyl-CoA + NAD+ | system | 1.3.1.114 | WP_008535382.1 | -
12alpha-hydroxy-3-oxochol-4-en-24-oyl-CoA 4-reductase | 12alpha-hydroxy-3-oxochol-4-en-24-oyl-CoA + NADH + H+ → 12alpha-hydroxy-3-oxocholan-24-oyl-CoA + NAD+ | system | 1.3.1.114 | WP_008535382.1 | -
3-oxochol-4,6-dien-24-oyl-CoA 6-reductase | 3-oxochol-4,6-dien-24-oyl-CoA + NADH + H+ → 3-oxochol-4-en-24-oyl-CoA + NAD+ | system | 1.3.1.114 | WP_008535382.1 | -
3-oxochol-4-en-24-oyl-CoA 4-reductase | 3-oxochol-4-en-24-oyl-CoA + NADH + H+ → 3-oxocholan-24-oyl-CoA + NAD+ | system | 1.3.1.114 | WP_008535382.1 | -